Keratan sulfate degradation in Homo sapiens (part 1 of 2)
Subsystem of ecModel (SysBioChalmers/EnzymeConstrained_humanModels), a genome-scale metabolic model of Homo sapiens. It holds 173 reactions and 13 genes.

1. (arm) (arm_HMR_7373)
   H2O + keratan sulfate I => pmet_HMR_7373  (extracellular)
   Genes: FUCA2 or FUCA1

2. (No1) (HMR_7373No1)
   1.6244e-05 prot_Q9BTY2 + pmet_HMR_7373 => 6-deoxy-L-galactose + keratan sulfate I, degradation product 1  (extracellular)
   Genes: FUCA2

3. (No2) (HMR_7373No2)
   1.6244e-05 prot_P04066 + pmet_HMR_7373 => 6-deoxy-L-galactose + keratan sulfate I, degradation product 1  (extracellular)
   Genes: FUCA1

4. (arm) (arm_HMR_7375)
   H2O + keratan sulfate I => pmet_HMR_7375  (lysosome)
   Genes: FUCA2 or FUCA1

5. (No1) (HMR_7375No1)
   1.6244e-05 prot_Q9BTY2 [extracellular] + pmet_HMR_7375 [lysosome] => 6-deoxy-L-galactose [lysosome] + keratan sulfate I, degradation product 1 [lysosome]
   Genes: FUCA2

6. (No1) (HMR_7376No1)
   H2O [lysosome] + keratan sulfate I, degradation product 1 [lysosome] + 1.0684e-06 prot_P20933 [extracellular] => [protein]-L-asparagine [lysosome] + keratan sulfate I, degradation product 2 [lysosome]
   Genes: AGA

7. (No1) (HMR_7377No1)
   H2O [lysosome] + keratan sulfate I, degradation product 2 [lysosome] + 0.00013175 prot_Q8NFI3 [extracellular] => keratan sulfate I, degradation product 3 [lysosome] + N-acetylglucosamine [lysosome]
   Genes: ENGASE

8. (No1) (HMR_7378No1)
   H2O [lysosome] + keratan sulfate I, degradation product 3 [lysosome] + 1.5632e-07 prot_P16278 [extracellular] + 1.5632e-07 prot_P10619 [extracellular] + 1.5632e-07 prot_Q99519 [extracellular] + 1.5632e-07 prot_P34059 [extracellular] => keratan sulfate I, degradation product 4 [lysosome] + N-acetylneuraminate [lysosome]
   Genes: CTSA and GALNS and GLB1 and NEU1

9. (No1) (HMR_7379No1)
   H2O [lysosome] + keratan sulfate I, degradation product 4 [lysosome] + 1.5632e-07 prot_P16278 [extracellular] + 1.5632e-07 prot_P10619 [extracellular] + 1.5632e-07 prot_Q99519 [extracellular] + 1.5632e-07 prot_P34059 [extracellular] => H+ [lysosome] + keratan sulfate I, degradation product 5 [lysosome] + sulfate [lysosome]
   Genes: CTSA and GALNS and GLB1 and NEU1

10. (No1) (HMR_7380No1)
   2 H2O [lysosome] + keratan sulfate I, degradation product 5 [lysosome] + 1.5632e-07 prot_P16278 [extracellular] + 1.5632e-07 prot_P10619 [extracellular] + 1.5632e-07 prot_Q99519 [extracellular] + 1.5632e-07 prot_P34059 [extracellular] => 2 galactose [lysosome] + keratan sulfate I, degradation product 6 [lysosome]
   Genes: CTSA and GALNS and GLB1 and NEU1

11. (No1) (HMR_7381No1)
   H2O [lysosome] + keratan sulfate I, degradation product 6 [lysosome] + 0.00018077 prot_P15586 [extracellular] => H+ [lysosome] + keratan sulfate I, degradation product 7 [lysosome] + sulfate [lysosome]
   Genes: GNS

12. (arm) (arm_HMR_7383)
   2 H2O + keratan sulfate I, degradation product 7 => pmet_HMR_7383  (lysosome)
   Genes: HEXB or HEXD or HEXA

13. (No1) (HMR_7383No1)
   2.0032e-07 prot_P07686 [extracellular] + pmet_HMR_7383 [lysosome] => keratan sulfate I, degradation product 8 [lysosome] + 2 N-acetylglucosamine [lysosome]
   Genes: HEXB

14. (No1) (HMR_7384No1)
   H2O [lysosome] + keratan sulfate I, degradation product 8 [lysosome] + 1.5632e-07 prot_P16278 [extracellular] + 1.5632e-07 prot_P10619 [extracellular] + 1.5632e-07 prot_Q99519 [extracellular] + 1.5632e-07 prot_P34059 [extracellular] => galactose [lysosome] + keratan sulfate I, degradation product 9 [lysosome]
   Genes: CTSA and GALNS and GLB1 and NEU1

15. (No1) (HMR_7385No1)
   H2O [lysosome] + keratan sulfate I, degradation product 9 [lysosome] + 0.00018077 prot_P15586 [extracellular] => H+ [lysosome] + keratan sulfate I, degradation product 10 [lysosome] + sulfate [lysosome]
   Genes: GNS

16. (arm) (arm_HMR_7386)
   H2O + keratan sulfate I, degradation product 10 => pmet_HMR_7386  (lysosome)
   Genes: HEXB or HEXD or HEXA

17. (No1) (HMR_7386No1)
   2.0032e-07 prot_P07686 [extracellular] + pmet_HMR_7386 [lysosome] => keratan sulfate I, degradation product 11 [lysosome] + N-acetylglucosamine [lysosome]
   Genes: HEXB

18. (No1) (HMR_7388No1)
   H2O [lysosome] + keratan sulfate I, degradation product 11 [lysosome] + 1.5632e-07 prot_P16278 [extracellular] + 1.5632e-07 prot_P10619 [extracellular] + 1.5632e-07 prot_Q99519 [extracellular] + 1.5632e-07 prot_P34059 [extracellular] => galactose [lysosome] + keratan sulfate I, degradation product 12 [lysosome]
   Genes: CTSA and GALNS and GLB1 and NEU1

19. (No1) (HMR_7389No1)
   H2O [lysosome] + keratan sulfate I, degradation product 12 [lysosome] + 0.00018077 prot_P15586 [extracellular] => H+ [lysosome] + keratan sulfate I, degradation product 13 [lysosome] + sulfate [lysosome]
   Genes: GNS

20. (arm) (arm_HMR_7390)
   H2O + keratan sulfate I, degradation product 13 => pmet_HMR_7390  (lysosome)
   Genes: HEXB or HEXD or HEXA

21. (No1) (HMR_7390No1)
   2.0032e-07 prot_P07686 [extracellular] + pmet_HMR_7390 [lysosome] => keratan sulfate I, degradation product 14 [lysosome] + N-acetylglucosamine [lysosome]
   Genes: HEXB

22. (No1) (HMR_7392No1)
   H2O [lysosome] + keratan sulfate I, degradation product 14 [lysosome] + 1.5632e-07 prot_P16278 [extracellular] + 1.5632e-07 prot_P10619 [extracellular] + 1.5632e-07 prot_Q99519 [extracellular] + 1.5632e-07 prot_P34059 [extracellular] => galactose [lysosome] + keratan sulfate I, degradation product 15 [lysosome]
   Genes: CTSA and GALNS and GLB1 and NEU1

23. (No1) (HMR_7393No1)
   H2O [lysosome] + keratan sulfate I, degradation product 15 [lysosome] + 0.00018077 prot_P15586 [extracellular] => H+ [lysosome] + keratan sulfate I, degradation product 16 [lysosome] + sulfate [lysosome]
   Genes: GNS

24. (arm) (arm_HMR_7394)
   H2O + keratan sulfate I, degradation product 16 => pmet_HMR_7394  (lysosome)
   Genes: HEXB or HEXD or HEXA

25. (No1) (HMR_7394No1)
   2.0032e-07 prot_P07686 [extracellular] + pmet_HMR_7394 [lysosome] => keratan sulfate I, degradation product 17 [lysosome] + N-acetylglucosamine [lysosome]
   Genes: HEXB

26. (No1) (HMR_7396No1)
   H2O [lysosome] + keratan sulfate I, degradation product 17 [lysosome] + 1.5632e-07 prot_P16278 [extracellular] + 1.5632e-07 prot_P10619 [extracellular] + 1.5632e-07 prot_Q99519 [extracellular] + 1.5632e-07 prot_P34059 [extracellular] => galactose [lysosome] + keratan sulfate I, degradation product 18 [lysosome]
   Genes: CTSA and GALNS and GLB1 and NEU1

27. (No1) (HMR_7397No1)
   H2O [lysosome] + keratan sulfate I, degradation product 18 [lysosome] + 0.00018077 prot_P15586 [extracellular] => H+ [lysosome] + keratan sulfate I, degradation product 19 [lysosome] + sulfate [lysosome]
   Genes: GNS

28. (arm) (arm_HMR_7399)
   H2O + keratan sulfate I, degradation product 19 => pmet_HMR_7399  (lysosome)
   Genes: HEXB or HEXD or HEXA

29. (No1) (HMR_7399No1)
   2.0032e-07 prot_P07686 [extracellular] + pmet_HMR_7399 [lysosome] => keratan sulfate I, degradation product 20 [lysosome] + N-acetylglucosamine [lysosome]
   Genes: HEXB

30. (No1) (HMR_7400No1)
   H2O [lysosome] + keratan sulfate I, degradation product 20 [lysosome] + 1.5632e-07 prot_P16278 [extracellular] + 1.5632e-07 prot_P10619 [extracellular] + 1.5632e-07 prot_Q99519 [extracellular] + 1.5632e-07 prot_P34059 [extracellular] => galactose [lysosome] + keratan sulfate I, degradation product 21 [lysosome]
   Genes: CTSA and GALNS and GLB1 and NEU1

31. (No1) (HMR_7401No1)
   H2O [lysosome] + keratan sulfate I, degradation product 21 [lysosome] + 0.00018077 prot_P15586 [extracellular] => H+ [lysosome] + keratan sulfate I, degradation product 22 [lysosome] + sulfate [lysosome]
   Genes: GNS

32. (arm) (arm_HMR_7402)
   H2O + keratan sulfate I, degradation product 22 => pmet_HMR_7402  (lysosome)
   Genes: HEXB or HEXD or HEXA

33. (No1) (HMR_7402No1)
   2.0032e-07 prot_P07686 [extracellular] + pmet_HMR_7402 [lysosome] => keratan sulfate I, degradation product 23 [lysosome] + N-acetylglucosamine [lysosome]
   Genes: HEXB

34. (No1) (HMR_7404No1)
   H2O [lysosome] + keratan sulfate I, degradation product 23 [lysosome] + 1.5632e-07 prot_P16278 [extracellular] + 1.5632e-07 prot_P10619 [extracellular] + 1.5632e-07 prot_Q99519 [extracellular] + 1.5632e-07 prot_P34059 [extracellular] => galactose [lysosome] + keratan sulfate I, degradation product 24 [lysosome]
   Genes: CTSA and GALNS and GLB1 and NEU1

35. (No1) (HMR_7405No1)
   H2O [lysosome] + keratan sulfate I, degradation product 24 [lysosome] + 0.00018077 prot_P15586 [extracellular] => H+ [lysosome] + keratan sulfate I, degradation product 25 [lysosome] + sulfate [lysosome]
   Genes: GNS

36. (arm) (arm_HMR_7406)
   H2O + keratan sulfate I, degradation product 25 => pmet_HMR_7406  (lysosome)
   Genes: HEXB or HEXD or HEXA

37. (No1) (HMR_7406No1)
   2.0032e-07 prot_P07686 [extracellular] + pmet_HMR_7406 [lysosome] => keratan sulfate I, degradation product 26 [lysosome] + N-acetylglucosamine [lysosome]
   Genes: HEXB

38. (No1) (HMR_7408No1)
   H2O [lysosome] + keratan sulfate I, degradation product 26 [lysosome] + 1.5632e-07 prot_P16278 [extracellular] + 1.5632e-07 prot_P10619 [extracellular] + 1.5632e-07 prot_Q99519 [extracellular] + 1.5632e-07 prot_P34059 [extracellular] => galactose [lysosome] + keratan sulfate I, degradation product 27 [lysosome]
   Genes: CTSA and GALNS and GLB1 and NEU1

39. (No1) (HMR_7409No1)
   H2O [lysosome] + keratan sulfate I, degradation product 27 [lysosome] + 0.00018077 prot_P15586 [extracellular] => H+ [lysosome] + keratan sulfate I, degradation product 28 [lysosome] + sulfate [lysosome]
   Genes: GNS

40. (arm) (arm_HMR_7410)
   H2O + keratan sulfate I, degradation product 28 => pmet_HMR_7410  (lysosome)
   Genes: HEXB or HEXD or HEXA

41. (No1) (HMR_7410No1)
   2.0032e-07 prot_P07686 [extracellular] + pmet_HMR_7410 [lysosome] => keratan sulfate I, degradation product 29 [lysosome] + N-acetylglucosamine [lysosome]
   Genes: HEXB

42. (No1) (HMR_7412No1)
   H2O [lysosome] + keratan sulfate I, degradation product 29 [lysosome] + 1.5632e-07 prot_P16278 [extracellular] + 1.5632e-07 prot_P10619 [extracellular] + 1.5632e-07 prot_Q99519 [extracellular] + 1.5632e-07 prot_P34059 [extracellular] => galactose [lysosome] + keratan sulfate I, degradation product 30 [lysosome]
   Genes: CTSA and GALNS and GLB1 and NEU1

43. (No1) (HMR_7413No1)
   H2O [lysosome] + keratan sulfate I, degradation product 30 [lysosome] + 0.00018077 prot_P15586 [extracellular] => H+ [lysosome] + keratan sulfate I, degradation product 31 [lysosome] + sulfate [lysosome]
   Genes: GNS

44. (arm) (arm_HMR_7414)
   H2O + keratan sulfate I, degradation product 31 => pmet_HMR_7414  (lysosome)
   Genes: HEXB or HEXD or HEXA

45. (No1) (HMR_7414No1)
   2.0032e-07 prot_P07686 [extracellular] + pmet_HMR_7414 [lysosome] => keratan sulfate I, degradation product 32 [lysosome] + N-acetylglucosamine [lysosome]
   Genes: HEXB

46. (No1) (HMR_7416No1)
   H2O [lysosome] + keratan sulfate I, degradation product 32 [lysosome] + 1.5632e-07 prot_P16278 [extracellular] + 1.5632e-07 prot_P10619 [extracellular] + 1.5632e-07 prot_Q99519 [extracellular] + 1.5632e-07 prot_P34059 [extracellular] => galactose [lysosome] + keratan sulfate I, degradation product 33 [lysosome]
   Genes: CTSA and GALNS and GLB1 and NEU1

47. (No1) (HMR_7417No1)
   H2O [lysosome] + keratan sulfate I, degradation product 33 [lysosome] + 0.00018077 prot_P15586 [extracellular] => H+ [lysosome] + keratan sulfate I, degradation product 34 [lysosome] + sulfate [lysosome]
   Genes: GNS

48. (arm) (arm_HMR_7419)
   H2O + keratan sulfate I, degradation product 34 => pmet_HMR_7419  (lysosome)
   Genes: HEXB or HEXD or HEXA

49. (No1) (HMR_7419No1)
   2.0032e-07 prot_P07686 [extracellular] + pmet_HMR_7419 [lysosome] => keratan sulfate I, degradation product 35 [lysosome] + N-acetylglucosamine [lysosome]
   Genes: HEXB

50. (No1) (HMR_7420No1)
   H2O [lysosome] + keratan sulfate I, degradation product 35 [lysosome] + 1.5632e-07 prot_P16278 [extracellular] + 1.5632e-07 prot_P10619 [extracellular] + 1.5632e-07 prot_Q99519 [extracellular] + 1.5632e-07 prot_P34059 [extracellular] => galactose [lysosome] + keratan sulfate I, degradation product 36 [lysosome]
   Genes: CTSA and GALNS and GLB1 and NEU1

51. (No1) (HMR_7421No1)
   H2O [lysosome] + keratan sulfate I, degradation product 36 [lysosome] + 0.00018077 prot_P15586 [extracellular] => H+ [lysosome] + keratan sulfate I, degradation product 37 [lysosome] + sulfate [lysosome]
   Genes: GNS

52. (arm) (arm_HMR_7422)
   H2O + keratan sulfate I, degradation product 37 => pmet_HMR_7422  (lysosome)
   Genes: HEXB or HEXD or HEXA

53. (No1) (HMR_7422No1)
   2.0032e-07 prot_P07686 [extracellular] + pmet_HMR_7422 [lysosome] => keratan sulfate I, degradation product 38 [lysosome] + N-acetylglucosamine [lysosome]
   Genes: HEXB

54. (No1) (HMR_7424No1)
   H2O [lysosome] + keratan sulfate I, degradation product 38 [lysosome] + 1.5632e-07 prot_P16278 [extracellular] + 1.5632e-07 prot_P10619 [extracellular] + 1.5632e-07 prot_Q99519 [extracellular] + 1.5632e-07 prot_P34059 [extracellular] => galactose [lysosome] + keratan sulfate I, degradation product 39 [lysosome]
   Genes: CTSA and GALNS and GLB1 and NEU1

55. (arm) (arm_HMR_7425)
   H2O + keratan sulfate I, degradation product 39 => pmet_HMR_7425  (lysosome)
   Genes: HEXB or HEXD or HEXA

56. (No1) (HMR_7425No1)
   2.0032e-07 prot_P07686 [extracellular] + pmet_HMR_7425 [lysosome] => keratan sulfate I, degradation product 40 [lysosome] + N-acetylglucosamine [lysosome]
   Genes: HEXB

57. (No1) (HMR_7426No1)
   H2O [lysosome] + keratan sulfate I, degradation product 40 [lysosome] + 1.5632e-07 prot_P16278 [extracellular] + 1.5632e-07 prot_P10619 [extracellular] + 1.5632e-07 prot_Q99519 [extracellular] + 1.5632e-07 prot_P34059 [extracellular] => galactose [lysosome] + keratan sulfate I, degradation product 41 [lysosome]
   Genes: CTSA and GALNS and GLB1 and NEU1

58. (arm) (arm_HMR_7427)
   H2O + keratan sulfate I, degradation product 41 => pmet_HMR_7427  (lysosome)
   Genes: HEXB or HEXD or HEXA

59. (No1) (HMR_7427No1)
   2.0032e-07 prot_P07686 [extracellular] + pmet_HMR_7427 [lysosome] => (alpha-D-mannosyl)2-beta-D-mannosyl-N-acetylglucosamine [lysosome] + N-acetylglucosamine [lysosome]
   Genes: HEXB

60. (No2) (HMR_7427No2)
   2.0032e-07 prot_Q8WVB3 [extracellular] + pmet_HMR_7427 [lysosome] => (alpha-D-mannosyl)2-beta-D-mannosyl-N-acetylglucosamine [lysosome] + N-acetylglucosamine [lysosome]
   Genes: HEXD

61. (No3) (HMR_7427No3)
   2.0032e-07 prot_P06865 [extracellular] + pmet_HMR_7427 [lysosome] => (alpha-D-mannosyl)2-beta-D-mannosyl-N-acetylglucosamine [lysosome] + N-acetylglucosamine [lysosome]
   Genes: HEXA

62. (No2) (HMR_7425No2)
   2.0032e-07 prot_Q8WVB3 [extracellular] + pmet_HMR_7425 [lysosome] => keratan sulfate I, degradation product 40 [lysosome] + N-acetylglucosamine [lysosome]
   Genes: HEXD

63. (No3) (HMR_7425No3)
   2.0032e-07 prot_P06865 [extracellular] + pmet_HMR_7425 [lysosome] => keratan sulfate I, degradation product 40 [lysosome] + N-acetylglucosamine [lysosome]
   Genes: HEXA

64. (No2) (HMR_7422No2)
   2.0032e-07 prot_Q8WVB3 [extracellular] + pmet_HMR_7422 [lysosome] => keratan sulfate I, degradation product 38 [lysosome] + N-acetylglucosamine [lysosome]
   Genes: HEXD

65. (No3) (HMR_7422No3)
   2.0032e-07 prot_P06865 [extracellular] + pmet_HMR_7422 [lysosome] => keratan sulfate I, degradation product 38 [lysosome] + N-acetylglucosamine [lysosome]
   Genes: HEXA

66. (arm) (arm_HMR_7423)
   2 H2O + keratan sulfate I, degradation product 36 => pmet_HMR_7423  (lysosome)
   Genes: HEXB or HEXD or HEXA

67. (No1) (HMR_7423No1)
   2.0032e-07 prot_P07686 [extracellular] + pmet_HMR_7423 [lysosome] => H+ [lysosome] + keratan sulfate I, degradation product 38 [lysosome] + N-acetylglucosamine [lysosome] + sulfate [lysosome]
   Genes: HEXB

68. (No2) (HMR_7423No2)
   2.0032e-07 prot_Q8WVB3 [extracellular] + pmet_HMR_7423 [lysosome] => H+ [lysosome] + keratan sulfate I, degradation product 38 [lysosome] + N-acetylglucosamine [lysosome] + sulfate [lysosome]
   Genes: HEXD

69. (No3) (HMR_7423No3)
   2.0032e-07 prot_P06865 [extracellular] + pmet_HMR_7423 [lysosome] => H+ [lysosome] + keratan sulfate I, degradation product 38 [lysosome] + N-acetylglucosamine [lysosome] + sulfate [lysosome]
   Genes: HEXA

70. (No2) (HMR_7419No2)
   2.0032e-07 prot_Q8WVB3 [extracellular] + pmet_HMR_7419 [lysosome] => keratan sulfate I, degradation product 35 [lysosome] + N-acetylglucosamine [lysosome]
   Genes: HEXD

71. (No3) (HMR_7419No3)
   2.0032e-07 prot_P06865 [extracellular] + pmet_HMR_7419 [lysosome] => keratan sulfate I, degradation product 35 [lysosome] + N-acetylglucosamine [lysosome]
   Genes: HEXA

72. (arm) (arm_HMR_7418)
   2 H2O + keratan sulfate I, degradation product 33 => pmet_HMR_7418  (lysosome)
   Genes: HEXB or HEXD or HEXA

73. (No1) (HMR_7418No1)
   2.0032e-07 prot_P07686 [extracellular] + pmet_HMR_7418 [lysosome] => H+ [lysosome] + keratan sulfate I, degradation product 35 [lysosome] + N-acetylglucosamine [lysosome] + sulfate [lysosome]
   Genes: HEXB

74. (No2) (HMR_7418No2)
   2.0032e-07 prot_Q8WVB3 [extracellular] + pmet_HMR_7418 [lysosome] => H+ [lysosome] + keratan sulfate I, degradation product 35 [lysosome] + N-acetylglucosamine [lysosome] + sulfate [lysosome]
   Genes: HEXD

75. (No3) (HMR_7418No3)
   2.0032e-07 prot_P06865 [extracellular] + pmet_HMR_7418 [lysosome] => H+ [lysosome] + keratan sulfate I, degradation product 35 [lysosome] + N-acetylglucosamine [lysosome] + sulfate [lysosome]
   Genes: HEXA

76. (No2) (HMR_7414No2)
   2.0032e-07 prot_Q8WVB3 [extracellular] + pmet_HMR_7414 [lysosome] => keratan sulfate I, degradation product 32 [lysosome] + N-acetylglucosamine [lysosome]
   Genes: HEXD

77. (No3) (HMR_7414No3)
   2.0032e-07 prot_P06865 [extracellular] + pmet_HMR_7414 [lysosome] => keratan sulfate I, degradation product 32 [lysosome] + N-acetylglucosamine [lysosome]
   Genes: HEXA

78. (arm) (arm_HMR_7415)
   2 H2O + keratan sulfate I, degradation product 30 => pmet_HMR_7415  (lysosome)
   Genes: HEXB or HEXD or HEXA

79. (No1) (HMR_7415No1)
   2.0032e-07 prot_P07686 [extracellular] + pmet_HMR_7415 [lysosome] => H+ [lysosome] + keratan sulfate I, degradation product 32 [lysosome] + N-acetylglucosamine [lysosome] + sulfate [lysosome]
   Genes: HEXB

80. (No2) (HMR_7415No2)
   2.0032e-07 prot_Q8WVB3 [extracellular] + pmet_HMR_7415 [lysosome] => H+ [lysosome] + keratan sulfate I, degradation product 32 [lysosome] + N-acetylglucosamine [lysosome] + sulfate [lysosome]
   Genes: HEXD

81. (No3) (HMR_7415No3)
   2.0032e-07 prot_P06865 [extracellular] + pmet_HMR_7415 [lysosome] => H+ [lysosome] + keratan sulfate I, degradation product 32 [lysosome] + N-acetylglucosamine [lysosome] + sulfate [lysosome]
   Genes: HEXA

82. (No2) (HMR_7410No2)
   2.0032e-07 prot_Q8WVB3 [extracellular] + pmet_HMR_7410 [lysosome] => keratan sulfate I, degradation product 29 [lysosome] + N-acetylglucosamine [lysosome]
   Genes: HEXD

83. (No3) (HMR_7410No3)
   2.0032e-07 prot_P06865 [extracellular] + pmet_HMR_7410 [lysosome] => keratan sulfate I, degradation product 29 [lysosome] + N-acetylglucosamine [lysosome]
   Genes: HEXA

84. (arm) (arm_HMR_7411)
   2 H2O + keratan sulfate I, degradation product 27 => pmet_HMR_7411  (lysosome)
   Genes: HEXB or HEXD or HEXA

85. (No1) (HMR_7411No1)
   2.0032e-07 prot_P07686 [extracellular] + pmet_HMR_7411 [lysosome] => H+ [lysosome] + keratan sulfate I, degradation product 29 [lysosome] + N-acetylglucosamine [lysosome] + sulfate [lysosome]
   Genes: HEXB

86. (No2) (HMR_7411No2)
   2.0032e-07 prot_Q8WVB3 [extracellular] + pmet_HMR_7411 [lysosome] => H+ [lysosome] + keratan sulfate I, degradation product 29 [lysosome] + N-acetylglucosamine [lysosome] + sulfate [lysosome]
   Genes: HEXD

87. (No3) (HMR_7411No3)
   2.0032e-07 prot_P06865 [extracellular] + pmet_HMR_7411 [lysosome] => H+ [lysosome] + keratan sulfate I, degradation product 29 [lysosome] + N-acetylglucosamine [lysosome] + sulfate [lysosome]
   Genes: HEXA